Biosynthesis of cofactors - Citrobacter freundii complex sp. CFNIH3 (part 1 of 2)
KEGG pathway cfq01240
Organism: Citrobacter freundii complex sp. CFNIH3 (Prokaryotes > Bacteria > Enterobacteria > Citrobacter)
Derived from the reference map by orthology, which does not show that the pathway is active here.
Class: Pathway map

Heme biosynthesis, plants and bacteria, glutamate => heme (module M00121, complete in this genome):
1. L-Glutamate => L-Glutamyl-tRNA(Glu). tRNA(Glu) + L-Glutamate + ATP <=> L-Glutamyl-tRNA(Glu) + Diphosphate + AMP (R05578, EC 6.1.1.17). Catalysed by glutamyl-tRNA synthetase: C2U38_17775.
2. L-Glutamyl-tRNA(Glu) => (S)-4-Amino-5-oxopentanoate. L-Glutamyl-tRNA(Glu) + NADPH + H+ <=> (S)-4-Amino-5-oxopentanoate + tRNA(Glu) + NADP+ (R04109, EC 1.2.1.70). Catalysed by glutamyl-tRNA reductase: C2U38_10845.
3. (S)-4-Amino-5-oxopentanoate => 5-Aminolevulinate. 5-Aminolevulinate <=> (S)-4-Amino-5-oxopentanoate (R02272, EC 5.4.3.8). Catalysed by glutamate-1-semialdehyde 2,1-aminomutase: hemL (C2U38_04105).
4. 5-Aminolevulinate => Porphobilinogen. 2 5-Aminolevulinate <=> Porphobilinogen + 2 H2O (R00036, EC 4.2.1.24). Catalysed by porphobilinogen synthase: C2U38_05340.
5. Porphobilinogen => Hydroxymethylbilane. 4 Porphobilinogen + H2O <=> Hydroxymethylbilane + 4 Ammonia (R00084, EC 2.5.1.61). Catalysed by hydroxymethylbilane synthase: C2U38_25550.
6. Hydroxymethylbilane => Uroporphyrinogen III. Hydroxymethylbilane <=> Uroporphyrinogen III + H2O (R03165, EC 4.2.1.75). Catalysed by uroporphyrinogen-III synthase: C2U38_25555.
7. Uroporphyrinogen III => Coproporphyrinogen III. Uroporphyrinogen III <=> Coproporphyrinogen III + 4 CO2 (R03197, EC 4.1.1.37). Catalysed by uroporphyrinogen decarboxylase: C2U38_24455.
8. Coproporphyrinogen III => Protoporphyrinogen IX. Coproporphyrinogen III + Oxygen <=> Protoporphyrinogen IX + 2 CO2 + 2 H2O (R03220, EC 1.3.3.3). Catalysed by coproporphyrinogen III oxidase: C2U38_17960. Alternatively: Coproporphyrinogen III + 2 S-Adenosyl-L-methionine <=> Protoporphyrinogen IX + 2 CO2 + 2 L-Methionine + 2 5'-Deoxyadenosine (R06895, EC 1.3.98.3). Catalysed by oxygen-independent coproporphyrinogen III oxidase: hemN (C2U38_25265).
9. Protoporphyrinogen IX => Protoporphyrin. Protoporphyrinogen IX + 3 Quinone <=> Protoporphyrin + 3 Hydroquinone (R09489, EC 1.3.5.3). Catalysed by menaquinone-dependent protoporphyrinogen oxidase: C2U38_25345.
10. Protoporphyrin => Heme. Protoporphyrin + Fe2+ <=> Heme + 2 H+ (R00310, EC 4.98.1.1). Catalysed by protoporphyrin/coproporphyrin ferrochelatase: C2U38_06015.

Cobalamin biosynthesis, cobyrinate a,c-diamide => cobalamin (module M00122, complete in this genome):
1. Cob(II)yrinate a,c diamide => Adenosyl cobyrinate a,c diamide. 2 ATP + 2 Cob(II)yrinate a,c diamide + [Reduced NADPH---hemoprotein reductase] <=> 2 Triphosphate + 2 Adenosyl cobyrinate a,c diamide + [Oxidized NADPH---hemoprotein reductase] (R12184, EC 2.5.1.17). Catalysed by cob(I)alamin adenosyltransferase: C2U38_22220; cob(I)alamin adenosyltransferase: cobO (C2U38_07670), cobO (C2U38_11135).
2. Adenosyl cobyrinate a,c diamide => Adenosyl cobyrinate hexaamide. Adenosyl cobyrinate a,c diamide + 4 L-Glutamine + 4 ATP + 4 H2O <=> Adenosyl cobyrinate hexaamide + 4 L-Glutamate + 4 Orthophosphate + 4 ADP (R05225, EC 6.3.5.10). Catalysed by adenosylcobyric acid synthase: C2U38_15210.
3. Adenosyl cobyrinate hexaamide => Adenosyl cobinamide. ATP + Adenosyl cobyrinate hexaamide + (R)-1-Aminopropan-2-ol <=> ADP + Orthophosphate + Adenosyl cobinamide (R07302, EC 6.3.1.10). Catalysed by adenosylcobinamide-phosphate synthase: C2U38_15285.
4. Adenosyl cobinamide => Adenosyl cobinamide phosphate. Adenosyl cobinamide + ATP <=> Adenosyl cobinamide phosphate + ADP (R05221, EC 2.7.1.156). Catalysed by adenosylcobinamide kinase / adenosylcobinamide-phosphate guanylyltransferase: C2U38_15205. Alternatively: Adenosyl cobinamide + GTP <=> Adenosyl cobinamide phosphate + GDP (R06558, EC 2.7.1.156). Catalysed by adenosylcobinamide kinase / adenosylcobinamide-phosphate guanylyltransferase: C2U38_15205.
  Alternative to steps 3-4: Adenosyl cobyrinate hexaamide => Adenosyl cobinamide phosphate. Adenosyl cobyrinate hexaamide + D-1-Aminopropan-2-ol O-phosphate + ATP <=> Adenosyl cobinamide phosphate + ADP + Orthophosphate (R06529, EC 6.3.1.10). Catalysed by adenosylcobinamide-phosphate synthase: C2U38_15285.
5. Adenosyl cobinamide phosphate => Adenosine-GDP-cobinamide. Adenosyl cobinamide phosphate + GTP <=> Adenosine-GDP-cobinamide + Diphosphate (R05222, EC 2.7.7.62). Catalysed by adenosylcobinamide kinase / adenosylcobinamide-phosphate guanylyltransferase: C2U38_15205.
6. New starting compound: Dimethylbenzimidazole => N1-(5-Phospho-alpha-D-ribosyl)-5,6-dimethylbenzimidazole. Nicotinate D-ribonucleotide + Dimethylbenzimidazole <=> Nicotinate + N1-(5-Phospho-alpha-D-ribosyl)-5,6-dimethylbenzimidazole + H+ (R04148, EC 2.4.2.21). Catalysed by nicotinate-nucleotide--dimethylbenzimidazole phosphoribosyltransferase: cobT (C2U38_15195).
7. N1-(5-Phospho-alpha-D-ribosyl)-5,6-dimethylbenzimidazole => alpha-Ribazole. N1-(5-Phospho-alpha-D-ribosyl)-5,6-dimethylbenzimidazole + H2O <=> alpha-Ribazole + Orthophosphate (R04594, EC 3.1.3.73). Catalysed by alpha-ribazole phosphatase: C2U38_07165.
8. Adenosine-GDP-cobinamide + alpha-Ribazole => Cobamide coenzyme. Cobamide coenzyme + GMP <=> Adenosine-GDP-cobinamide + alpha-Ribazole (R05223, EC 2.7.8.26). Catalysed by adenosylcobinamide-GDP ribazoletransferase: C2U38_15200.

Pimeloyl-ACP biosynthesis, BioC-BioH pathway, malonyl-ACP => pimeloyl-ACP (module M00572, complete in this genome):
1. Malonyl-[acyl-carrier protein] => Malonyl-[acp] methyl ester. S-Adenosyl-L-methionine + Malonyl-[acyl-carrier protein] <=> S-Adenosyl-L-homocysteine + Malonyl-[acp] methyl ester (R09543, EC 2.1.1.197). Catalysed by malonyl-CoA O-methyltransferase: C2U38_08040.
2. Malonyl-[acp] methyl ester => 3-Ketoglutaryl-[acp] methyl ester. Malonyl-[acp] methyl ester + Malonyl-[acyl-carrier protein] <=> 3-Ketoglutaryl-[acp] methyl ester + CO2 + Acyl-carrier protein (R10115, EC 2.3.1.179, 2.3.1.41). Catalysed by 3-oxoacyl-[acyl-carrier-protein] synthase I: C2U38_00540, C2U38_17135; 3-oxoacyl-[acyl-carrier-protein] synthase II: C2U38_00525, C2U38_09495.
3. 3-Ketoglutaryl-[acp] methyl ester => 3-Hydroxyglutaryl-[acp] methyl ester. 3-Ketoglutaryl-[acp] methyl ester + NADPH + H+ <=> 3-Hydroxyglutaryl-[acp] methyl ester + NADP+ (R10116, EC 1.1.1.100). Catalysed by 3-oxoacyl-[acyl-carrier protein] reductase: C2U38_00530, C2U38_08405, C2U38_09485.
4. 3-Hydroxyglutaryl-[acp] methyl ester => Enoylglutaryl-[acp] methyl ester. 3-Hydroxyglutaryl-[acp] methyl ester <=> Enoylglutaryl-[acp] methyl ester + H2O (R10117, EC 4.2.1.59). Catalysed by 3-hydroxyacyl-[acyl-carrier-protein] dehydratase: fabZ (C2U38_04230).
5. Enoylglutaryl-[acp] methyl ester => Glutaryl-[acp] methyl ester. Enoylglutaryl-[acp] methyl ester + NADPH + H+ <=> Glutaryl-[acp] methyl ester + NADP+ (R10118, EC 1.3.1.10). Catalysed by enoyl-[acyl-carrier protein] reductase I: C2U38_11240.
6. Glutaryl-[acp] methyl ester => 3-Ketopimeloyl-[acp] methyl ester. Glutaryl-[acp] methyl ester + Malonyl-[acyl-carrier protein] <=> 3-Ketopimeloyl-[acp] methyl ester + CO2 + Acyl-carrier protein (R10119, EC 2.3.1.179, 2.3.1.41). Catalysed by 3-oxoacyl-[acyl-carrier-protein] synthase I: C2U38_00540, C2U38_17135; 3-oxoacyl-[acyl-carrier-protein] synthase II: C2U38_00525, C2U38_09495.
7. 3-Ketopimeloyl-[acp] methyl ester => 3-Hydroxypimeloyl-[acp] methyl ester. 3-Ketopimeloyl-[acp] methyl ester + NADPH + H+ <=> 3-Hydroxypimeloyl-[acp] methyl ester + NADP+ (R10120, EC 1.1.1.100). Catalysed by 3-oxoacyl-[acyl-carrier protein] reductase: C2U38_00530, C2U38_08405, C2U38_09485.
8. 3-Hydroxypimeloyl-[acp] methyl ester => Enoylpimeloyl-[acp] methyl ester. 3-Hydroxypimeloyl-[acp] methyl ester <=> Enoylpimeloyl-[acp] methyl ester + H2O (R10121, EC 4.2.1.59). Catalysed by 3-hydroxyacyl-[acyl-carrier-protein] dehydratase: fabZ.
9. Enoylpimeloyl-[acp] methyl ester => Pimeloyl-[acyl-carrier protein] methyl ester. Enoylpimeloyl-[acp] methyl ester + NADPH + H+ <=> Pimeloyl-[acyl-carrier protein] methyl ester + NADP+ (R10122, EC 1.3.1.10). Catalysed by enoyl-[acyl-carrier protein] reductase I: C2U38_11240.
10. Pimeloyl-[acyl-carrier protein] methyl ester => Pimeloyl-[acyl-carrier protein]. Pimeloyl-[acyl-carrier protein] methyl ester + H2O <=> Pimeloyl-[acyl-carrier protein] + Methanol (R09725, EC 3.1.1.85). Catalysed by pimeloyl-[acyl-carrier protein] methyl ester esterase: C2U38_00895.

Riboflavin biosynthesis, plants and bacteria, GTP => riboflavin/FMN/FAD (module M00125, complete in this genome):
1. GTP => 2,5-Diamino-6-(5-phospho-D-ribosylamino)pyrimidin-4(3H)-one. GTP + 4 H2O <=> Formate + 2,5-Diamino-6-(5-phospho-D-ribosylamino)pyrimidin-4(3H)-one + 2 Orthophosphate (R00425, EC 3.5.4.25). Catalysed by GTP cyclohydrolase II: ribA (C2U38_11175).
2. 2,5-Diamino-6-(5-phospho-D-ribosylamino)pyrimidin-4(3H)-one => 5-Amino-6-(5'-phosphoribosylamino)uracil. 2,5-Diamino-6-(5-phospho-D-ribosylamino)pyrimidin-4(3H)-one + H2O <=> 5-Amino-6-(5'-phosphoribosylamino)uracil + Ammonia (R03459, EC 3.5.4.26). Catalysed by diaminohydroxyphosphoribosylaminopyrimidine deaminase / 5-amino-6-(5-phosphoribosylamino)uracil reductase: C2U38_05590.
3. 5-Amino-6-(5'-phosphoribosylamino)uracil => 5-Amino-6-(5'-phospho-D-ribitylamino)uracil. 5-Amino-6-(5'-phospho-D-ribitylamino)uracil + NADP+ <=> 5-Amino-6-(5'-phosphoribosylamino)uracil + NADPH + H+ (R03458, EC 1.1.1.193). Catalysed by diaminohydroxyphosphoribosylaminopyrimidine deaminase / 5-amino-6-(5-phosphoribosylamino)uracil reductase: C2U38_05590.
4. 5-Amino-6-(5'-phospho-D-ribitylamino)uracil => 5-Amino-6-(1-D-ribitylamino)uracil. 5-Amino-6-(5'-phospho-D-ribitylamino)uracil + H2O <=> 5-Amino-6-(1-D-ribitylamino)uracil + Orthophosphate (R07280, EC 3.1.3.104). Catalysed by FMN hydrolase / 5-amino-6-(5-phospho-D-ribitylamino)uracil phosphatase: C2U38_08390; FMN hydrolase / 5-amino-6-(5-phospho-D-ribitylamino)uracil phosphatase: C2U38_25515.
5. New starting compound: D-Ribulose 5-phosphate => L-3,4-Dihydroxybutan-2-one 4-phosphate. D-Ribulose 5-phosphate <=> L-3,4-Dihydroxybutan-2-one 4-phosphate + Formate (R07281, EC 4.1.99.12). Catalysed by 3,4-dihydroxy 2-butanone 4-phosphate synthase: ribB (C2U38_21855).
6. 5-Amino-6-(1-D-ribitylamino)uracil + L-3,4-Dihydroxybutan-2-one 4-phosphate => 6,7-Dimethyl-8-(D-ribityl)lumazine. 5-Amino-6-(1-D-ribitylamino)uracil + L-3,4-Dihydroxybutan-2-one 4-phosphate <=> 6,7-Dimethyl-8-(D-ribityl)lumazine + 2 H2O + Orthophosphate (R04457, EC 2.5.1.78). Catalysed by 6,7-dimethyl-8-ribityllumazine synthase: C2U38_05595.
7. 6,7-Dimethyl-8-(D-ribityl)lumazine => Riboflavin. 2 6,7-Dimethyl-8-(D-ribityl)lumazine <=> Riboflavin + 5-Amino-6-(1-D-ribitylamino)uracil (R00066, EC 2.5.1.9). Catalysed by riboflavin synthase: C2U38_12830.
8. Riboflavin => FMN. ATP + Riboflavin <=> ADP + FMN (R00549, EC 2.7.1.26). Catalysed by riboflavin kinase / FMN adenylyltransferase: C2U38_03415.
9. FMN => FAD. ATP + FMN <=> Diphosphate + FAD (R00161, EC 2.7.7.2). Catalysed by riboflavin kinase / FMN adenylyltransferase: C2U38_03415.

Menaquinone biosynthesis, chorismate (+ polyprenyl-PP) => menaquinol (module M00116, complete in this genome):
1. Chorismate <=> Isochorismate (R01717, EC 5.4.4.2). Catalysed by menaquinone-specific isochorismate synthase: C2U38_16850.
2. Isochorismate => 2-Succinyl-5-enolpyruvyl-6-hydroxy-3-cyclohexene-1-carboxylate. Isochorismate + 2-Oxoglutarate <=> 2-Succinyl-5-enolpyruvyl-6-hydroxy-3-cyclohexene-1-carboxylate + CO2 (R08165, EC 2.2.1.9). Catalysed by 2-succinyl-5-enolpyruvyl-6-hydroxy-3-cyclohexene-1-carboxylate synthase: C2U38_16845.
3. 2-Succinyl-5-enolpyruvyl-6-hydroxy-3-cyclohexene-1-carboxylate => (1R,6R)-6-Hydroxy-2-succinylcyclohexa-2,4-diene-1-carboxylate. 2-Succinyl-5-enolpyruvyl-6-hydroxy-3-cyclohexene-1-carboxylate <=> (1R,6R)-6-Hydroxy-2-succinylcyclohexa-2,4-diene-1-carboxylate + Pyruvate (R08166, EC 4.2.99.20). Catalysed by 2-succinyl-6-hydroxy-2,4-cyclohexadiene-1-carboxylate synthase: C2U38_16840.
4. (1R,6R)-6-Hydroxy-2-succinylcyclohexa-2,4-diene-1-carboxylate => 2-Succinylbenzoate. 2-Succinylbenzoate + H2O <=> (1R,6R)-6-Hydroxy-2-succinylcyclohexa-2,4-diene-1-carboxylate (R04031, EC 4.2.1.113). Catalysed by o-succinylbenzoate synthase: C2U38_16830.
5. 2-Succinylbenzoate => 2-Succinylbenzoyl-CoA. ATP + 2-Succinylbenzoate + CoA <=> AMP + Diphosphate + 2-Succinylbenzoyl-CoA (R04030, EC 6.2.1.26). Catalysed by o-succinylbenzoate---CoA ligase: C2U38_16825.
6. 2-Succinylbenzoyl-CoA => 1,4-Dihydroxy-2-naphthoyl-CoA. 2-Succinylbenzoyl-CoA <=> 1,4-Dihydroxy-2-naphthoyl-CoA + H2O (R07263, EC 4.1.3.36). Catalysed by naphthoate synthase: C2U38_16835.
7. 1,4-Dihydroxy-2-naphthoyl-CoA => 1,4-Dihydroxy-2-naphthoate. 1,4-Dihydroxy-2-naphthoyl-CoA + H2O <=> 1,4-Dihydroxy-2-naphthoate + CoA (R07262, EC 3.1.2.28). Catalysed by 1,4-dihydroxy-2-naphthoyl-CoA hydrolase: C2U38_13260.
8. 1,4-Dihydroxy-2-naphthoate + all-trans-Polyprenyl diphosphate => Demethylmenaquinol. all-trans-Polyprenyl diphosphate + 1,4-Dihydroxy-2-naphthoate <=> Demethylmenaquinol + Diphosphate + CO2 (R10757, EC 2.5.1.74). Catalysed by 1,4-dihydroxy-2-naphthoate polyprenyltransferase: C2U38_24840.
9. Demethylmenaquinol => Menaquinol. Demethylmenaquinol + S-Adenosyl-L-methionine <=> Menaquinol + S-Adenosyl-L-homocysteine (R09736, EC 2.1.1.163). Catalysed by demethylmenaquinone methyltransferase / 2-methoxy-6-polyprenyl-1,4-benzoquinol methylase: C2U38_25430.

Ubiquinone biosynthesis, prokaryotes, chorismate (+ polyprenyl-PP) => ubiquinol (module M00117, complete in this genome):
1. Chorismate <=> 4-Hydroxybenzoate. 4-Hydroxybenzoate + Pyruvate <=> Chorismate (R01302, EC 4.1.3.40). Catalysed by chorismate lyase: C2U38_24235.
2. 4-Hydroxybenzoate + all-trans-Polyprenyl diphosphate => 4-Hydroxy-3-polyprenylbenzoate. all-trans-Polyprenyl diphosphate + 4-Hydroxybenzoate <=> 4-Hydroxy-3-polyprenylbenzoate + Diphosphate (R05000, EC 2.5.1.39). Catalysed by 4-hydroxybenzoate polyprenyltransferase: ubiA (C2U38_24230).
3. 4-Hydroxy-3-polyprenylbenzoate => 2-Polyprenylphenol. 2-Polyprenylphenol + CO2 <=> 4-Hydroxy-3-polyprenylbenzoate (R04985, EC 4.1.1.98). Catalysed by 4-hydroxy-3-polyprenylbenzoate decarboxylase: C2U38_25390; flavin prenyltransferase: C2U38_17055.
4. 2-Polyprenylphenol => 2-Polyprenyl-6-hydroxyphenol. 2-Polyprenylphenol + NADPH + H+ + Oxygen <=> 2-Polyprenyl-6-hydroxyphenol + NADP+ + H2O (R08768, EC 1.14.13.240). Catalysed by 2-polyprenylphenol 6-hydroxylase: C2U38_20700.
5. 2-Polyprenyl-6-hydroxyphenol => 2-Polyprenyl-6-methoxyphenol. 2-Polyprenyl-6-hydroxyphenol + S-Adenosyl-L-methionine <=> 2-Polyprenyl-6-methoxyphenol + S-Adenosyl-L-homocysteine (R08769, EC 2.1.1.222). Catalysed by 2-polyprenyl-6-hydroxyphenyl methylase / 3-demethylubiquinone-9 3-methyltransferase: C2U38_16685.
6. 2-Polyprenyl-6-methoxyphenol => 2-Methoxy-6-all-trans-polyprenyl-1,4-benzoquinol. 2-Polyprenyl-6-methoxyphenol + Oxygen <=> 2-Methoxy-6-all-trans-polyprenyl-1,4-benzoquinol + H2O (R12658, EC 1.14.13.-). Catalysed by 2-octaprenyl-6-methoxyphenol hydroxylase: C2U38_20705.
7. 2-Methoxy-6-all-trans-polyprenyl-1,4-benzoquinol => 5-Methoxy-2-methyl-3-(all-trans-polyprenyl)benzene-1,4-diol. S-Adenosyl-L-methionine + 2-Methoxy-6-all-trans-polyprenyl-1,4-benzoquinol <=> S-Adenosyl-L-homocysteine + 5-Methoxy-2-methyl-3-(all-trans-polyprenyl)benzene-1,4-diol (R09737, EC 2.1.1.201). Catalysed by demethylmenaquinone methyltransferase / 2-methoxy-6-polyprenyl-1,4-benzoquinol methylase: C2U38_25430.
8. 5-Methoxy-2-methyl-3-(all-trans-polyprenyl)benzene-1,4-diol => 3-Demethylubiquinol. 5-Methoxy-2-methyl-3-(all-trans-polyprenyl)benzene-1,4-diol + Reduced acceptor + Oxygen <=> 3-Demethylubiquinol + Acceptor + H2O (R12067, EC 1.14.99.60). Catalysed by 3-demethoxyubiquinol 3-hydroxylase: ubiF (C2U38_07275).
9. 3-Demethylubiquinol => Ubiquinol. S-Adenosyl-L-methionine + 3-Demethylubiquinol <=> S-Adenosyl-L-homocysteine + Ubiquinol (R12657, EC 2.1.1.64). Catalysed by 2-polyprenyl-6-hydroxyphenyl methylase / 3-demethylubiquinone-9 3-methyltransferase: C2U38_16685.

Tetrahydrofolate biosynthesis, GTP => THF (module M00126, complete in this genome):
1. GTP => Formamidopyrimidine nucleoside triphosphate. GTP + H2O <=> Formamidopyrimidine nucleoside triphosphate (R00428, EC 3.5.4.16). Catalysed by GTP cyclohydrolase IA: C2U38_16270.
2. Formamidopyrimidine nucleoside triphosphate => 2,5-Diaminopyrimidine nucleoside triphosphate. Formamidopyrimidine nucleoside triphosphate + H2O <=> 2,5-Diaminopyrimidine nucleoside triphosphate + Formate (R05046, EC 3.5.4.16). Catalysed by GTP cyclohydrolase IA: C2U38_16270.
3. 2,5-Diaminopyrimidine nucleoside triphosphate <=> 2,5-Diamino-6-(5'-triphosphoryl-3',4'-trihydroxy-2'-oxopentyl)-amino-4-oxopyrimidine (R05048, EC 3.5.4.16). Catalysed by GTP cyclohydrolase IA: C2U38_16270.
4. 2,5-Diamino-6-(5'-triphosphoryl-3',4'-trihydroxy-2'-oxopentyl)-amino-4-oxopyrimidine => 7,8-Dihydroneopterin 3'-triphosphate. 7,8-Dihydroneopterin 3'-triphosphate + H2O <=> 2,5-Diamino-6-(5'-triphosphoryl-3',4'-trihydroxy-2'-oxopentyl)-amino-4-oxopyrimidine (R04639, EC 3.5.4.16). Catalysed by GTP cyclohydrolase IA: C2U38_16270.
5. 7,8-Dihydroneopterin 3'-triphosphate => Dihydroneopterin phosphate. 7,8-Dihydroneopterin 3'-triphosphate + H2O <=> Dihydroneopterin phosphate + Diphosphate (R04638, EC 3.6.1.67). Catalysed by dihydroneopterin triphosphate diphosphatase: C2U38_10115.
6. Dihydroneopterin phosphate => 7,8-Dihydroneopterin. Reaction R04621. No gene is listed for this step.
  Alternative to steps 5-6: 7,8-Dihydroneopterin 3'-triphosphate => 7,8-Dihydroneopterin. 7,8-Dihydroneopterin 3'-triphosphate + 3 H2O <=> 7,8-Dihydroneopterin + 3 Orthophosphate (R04620, EC 3.1.3.1). Catalysed by alkaline phosphatase: C2U38_05400.
7. 7,8-Dihydroneopterin => 6-(Hydroxymethyl)-7,8-dihydropterin. 7,8-Dihydroneopterin <=> Glycolaldehyde + 6-(Hydroxymethyl)-7,8-dihydropterin (R03504, EC 4.1.2.25). Catalysed by 7,8-dihydroneopterin aldolase/epimerase/oxygenase: folB (C2U38_21905).
8. 6-(Hydroxymethyl)-7,8-dihydropterin => 6-Hydroxymethyl-7,8-dihydropterin diphosphate. ATP + 6-(Hydroxymethyl)-7,8-dihydropterin <=> AMP + 6-Hydroxymethyl-7,8-dihydropterin diphosphate (R03503, EC 2.7.6.3). Catalysed by 2-amino-4-hydroxy-6-hydroxymethyldihydropteridine diphosphokinase: C2U38_04045.
9. From the product of step 7: 6-(Hydroxymethyl)-7,8-dihydropterin => Dihydropteroate. 6-(Hydroxymethyl)-7,8-dihydropterin + 4-Aminobenzoate <=> Dihydropteroate + H2O (R03066, EC 2.5.1.15). Catalysed by dihydropteroate synthase: C2U38_22800.
10. From the product of step 8: 6-Hydroxymethyl-7,8-dihydropterin diphosphate => Dihydropteroate. 6-Hydroxymethyl-7,8-dihydropterin diphosphate + 4-Aminobenzoate <=> Diphosphate + Dihydropteroate (R03067, EC 2.5.1.15). Catalysed by dihydropteroate synthase: C2U38_22800.
11. Dihydropteroate => Dihydrofolate. ATP + Dihydropteroate + L-Glutamate <=> ADP + Orthophosphate + Dihydrofolate (R02237, EC 6.3.2.12, 6.3.2.17). Catalysed by dihydrofolate synthase / folylpolyglutamate synthase: C2U38_17075.
12. Dihydrofolate <=> Tetrahydrofolate. Tetrahydrofolate + NAD+ <=> Dihydrofolate + NADH + H+ (R00936, EC 1.5.1.3). Catalysed by dihydrofolate reductase: C2U38_03585. Alternatively: Tetrahydrofolate + NADP+ <=> Dihydrofolate + NADPH + H+ (R00939, EC 1.5.1.3). Catalysed by dihydrofolate reductase: C2U38_03585.

Thiamine biosynthesis, prokaryotes, AIR (+ DXP/tyrosine) => TMP/TPP (module M00127, complete in this genome):
1. Sulfur-carrier protein => Adenylyl-[sulfur-carrier protein]. Sulfur-carrier protein + ATP <=> Adenylyl-[sulfur-carrier protein] + Diphosphate (R07459, EC 2.7.7.73). Catalysed by sulfur carrier protein ThiS adenylyltransferase: C2U38_24480.
2. Adenylyl-[sulfur-carrier protein] => Thiocarboxy-[sulfur-carrier protein]. [Enzyme]-S-sulfanylcysteine + Adenylyl-[sulfur-carrier protein] + Reduced acceptor <=> AMP + Thiocarboxy-[sulfur-carrier protein] + [Enzyme]-cysteine + Acceptor (R07461, EC 2.8.1.4). Catalysed by tRNA uracil 4-sulfurtransferase: C2U38_05635.
3. New starting compound: L-Tyrosine => Iminoglycine. L-Tyrosine + S-Adenosyl-L-methionine + Reduced acceptor <=> Iminoglycine + 4-Cresol + 5'-Deoxyadenosine + L-Methionine + Acceptor (R10246, EC 4.1.99.19). Catalysed by 2-iminoacetate synthase: C2U38_24495.
4. 1-Deoxy-D-xylulose 5-phosphate + Iminoglycine + Thiocarboxy-[sulfur-carrier protein] => 2-[(2R,5Z)-2-Carboxy-4-methylthiazol-5(2H)-ylidene]ethyl phosphate. 1-Deoxy-D-xylulose 5-phosphate + Iminoglycine + Thiocarboxy-[sulfur-carrier protein] <=> 2-[(2R,5Z)-2-Carboxy-4-methylthiazol-5(2H)-ylidene]ethyl phosphate + Sulfur-carrier protein + 2 H2O (R10247, EC 2.8.1.10). Catalysed by thiazole synthase: C2U38_24490.
5. 2-[(2R,5Z)-2-Carboxy-4-methylthiazol-5(2H)-ylidene]ethyl phosphate => 2-(2-Carboxy-4-methylthiazol-5-yl)ethyl phosphate. Reaction R09977. No gene is listed for this step.
6. New starting compound: Aminoimidazole ribotide => 4-Amino-2-methyl-5-(phosphooxymethyl)pyrimidine. Aminoimidazole ribotide + S-Adenosyl-L-methionine <=> 4-Amino-2-methyl-5-(phosphooxymethyl)pyrimidine + 5'-Deoxyadenosine + L-Methionine + Formate + CO (R03472, EC 4.1.99.17). Catalysed by phosphomethylpyrimidine synthase: C2U38_24470.
7. 4-Amino-2-methyl-5-(phosphooxymethyl)pyrimidine => 4-Amino-5-hydroxymethyl-2-methylpyrimidine diphosphate. ATP + 4-Amino-2-methyl-5-(phosphooxymethyl)pyrimidine <=> ADP + 4-Amino-5-hydroxymethyl-2-methylpyrimidine diphosphate (R04509, EC 2.7.4.7). Catalysed by hydroxymethylpyrimidine/phosphomethylpyrimidine kinase: thiD (C2U38_16035).
8. 4-Amino-5-hydroxymethyl-2-methylpyrimidine diphosphate + 2-(2-Carboxy-4-methylthiazol-5-yl)ethyl phosphate => Thiamin monophosphate. 4-Amino-5-hydroxymethyl-2-methylpyrimidine diphosphate + 2-(2-Carboxy-4-methylthiazol-5-yl)ethyl phosphate <=> Thiamin monophosphate + Diphosphate + CO2 (R10712, EC 2.5.1.3). Catalysed by thiamine-phosphate pyrophosphorylase: C2U38_24475.
9. Thiamin monophosphate => Thiamin diphosphate. ATP + Thiamin monophosphate <=> ADP + Thiamin diphosphate (R00617, EC 2.7.4.16). Catalysed by thiamine-monophosphate kinase: C2U38_05605.

Siroheme biosynthesis, glutamyl-tRNA => siroheme (module M00846, complete in this genome):
1. L-Glutamyl-tRNA(Glu) => (S)-4-Amino-5-oxopentanoate. Reaction R04109 (C2U38_10845), as in step 2 of module M00121.
2. (S)-4-Amino-5-oxopentanoate => 5-Aminolevulinate. Reaction R02272 (hemL), as in step 3 of module M00121.
3. 5-Aminolevulinate => Porphobilinogen. Reaction R00036 (C2U38_05340), as in step 4 of module M00121.
4. Porphobilinogen => Hydroxymethylbilane. Reaction R00084 (C2U38_25550), as in step 5 of module M00121.
5. Hydroxymethylbilane => Uroporphyrinogen III. Reaction R03165 (C2U38_25555), as in step 6 of module M00121.
6. Uroporphyrinogen III => Precorrin 2. 2 S-Adenosyl-L-methionine + Uroporphyrinogen III <=> 2 S-Adenosyl-L-homocysteine + Precorrin 2 (R03194, EC 2.1.1.107). Catalysed by uroporphyrin-III C-methyltransferase / precorrin-2 dehydrogenase / sirohydrochlorin ferrochelatase: cobA (C2U38_01055); uroporphyrin-III C-methyltransferase: cobA (C2U38_07660); uroporphyrin-III C-methyltransferase: C2U38_25560.
7. Precorrin 2 => Sirohydrochlorin. Precorrin 2 + NAD+ <=> Sirohydrochlorin + NADH + H+ (R03947, EC 1.3.1.76). Catalysed by uroporphyrin-III C-methyltransferase / precorrin-2 dehydrogenase / sirohydrochlorin ferrochelatase: cobA.
8. Sirohydrochlorin => Siroheme. Siroheme + 2 H+ <=> Fe2+ + Sirohydrochlorin (R02864, EC 4.99.1.4). Catalysed by uroporphyrin-III C-methyltransferase / precorrin-2 dehydrogenase / sirohydrochlorin ferrochelatase: cobA.

Ubiquinone biosynthesis, O2-independent, prokaryotes, chorismate (+ polyprenyl-PP) => ubiquinol (module M00989, complete in this genome):
1. Chorismate <=> 4-Hydroxybenzoate. Reaction R01302 (C2U38_24235), as in step 1 of module M00117.
2. 4-Hydroxybenzoate + all-trans-Polyprenyl diphosphate => 4-Hydroxy-3-polyprenylbenzoate. Reaction R05000 (ubiA), as in step 2 of module M00117.
3. 4-Hydroxy-3-polyprenylbenzoate => 2-Polyprenylphenol. Reaction R04985 (C2U38_25390, C2U38_17055), as in step 3 of module M00117.
4. 2-Polyprenylphenol => 2-Polyprenyl-6-hydroxyphenol. 2-Polyprenylphenol + Prephenate + Acceptor <=> 2-Polyprenyl-6-hydroxyphenol + Phenylpyruvate + CO2 + Reduced acceptor (R13439, EC 1.97.1.15). Catalysed by 2-(all-trans-polyprenyl)phenol 6-hydroxylase (prephenate) UbiU: C2U38_22695; 2-(all-trans-polyprenyl)phenol 6-hydroxylase (prephenate) UbiV: C2U38_22700.
5. 2-Polyprenyl-6-hydroxyphenol => 2-Polyprenyl-6-methoxyphenol. Reaction R08769 (C2U38_16685), as in step 5 of module M00117.
6. 2-Polyprenyl-6-methoxyphenol => 2-Methoxy-6-all-trans-polyprenyl-1,4-benzoquinol. 2-Polyprenyl-6-methoxyphenol + Prephenate + Acceptor <=> 2-Methoxy-6-all-trans-polyprenyl-1,4-benzoquinol + Phenylpyruvate + CO2 + Reduced acceptor (R13440, EC 1.97.1.15). Catalysed by 2-(all-trans-polyprenyl)phenol 6-hydroxylase (prephenate) UbiU: C2U38_22695; 2-(all-trans-polyprenyl)phenol 6-hydroxylase (prephenate) UbiV: C2U38_22700.
7. 2-Methoxy-6-all-trans-polyprenyl-1,4-benzoquinol => 5-Methoxy-2-methyl-3-(all-trans-polyprenyl)benzene-1,4-diol. Reaction R09737 (C2U38_25430), as in step 7 of module M00117.
8. 5-Methoxy-2-methyl-3-(all-trans-polyprenyl)benzene-1,4-diol => 3-Demethylubiquinol. 5-Methoxy-2-methyl-3-(all-trans-polyprenyl)benzene-1,4-diol + Prephenate + Acceptor <=> 3-Demethylubiquinol + Phenylpyruvate + CO2 + Reduced acceptor (R13441, EC 1.97.1.15). Catalysed by 2-(all-trans-polyprenyl)phenol 6-hydroxylase (prephenate) UbiU: C2U38_22695; 2-(all-trans-polyprenyl)phenol 6-hydroxylase (prephenate) UbiV: C2U38_22700.
9. 3-Demethylubiquinol => Ubiquinol. Reaction R12657 (C2U38_16685), as in step 9 of module M00117.

Pyridoxal phosphate biosynthesis, erythrose-4P => pyridoxal-P (module M00124, complete in this genome):
1. D-Erythrose 4-phosphate <=> 4-Phospho-D-erythronate. D-Erythrose 4-phosphate + NAD+ + H2O <=> 4-Phospho-D-erythronate + NADH + H+ (R01825, EC 1.2.1.72). Catalysed by D-erythrose 4-phosphate dehydrogenase: C2U38_20840.
